One subsystem of KBase model GCF_001698145.1, a genome-scale metabolic model of Leuconostoc lactis: 9 reactions and 13 genes.
The model file names no subsystems; reactions are grouped by the subsystem or pathway that their identifiers have in BiGG, VMH, KEGG or MetaCyc, so a group may be only a fragment of its pathway.

reaction | equation | compartment | EC | gene rule | PMID
2-(Nomega-L-arginino)succinate arginine-lyase (fumarate-forming) | L-Argininosuccinate ⇌ L-Arginine + Fumarate | cytosol | 4.3.2.1 | BCR17_RS06735 | -
L-Aspartate ammonia-lyase | L-Aspartate ⇌ NH3 + Fumarate | cytosol | 3.5.1.38, 4.3.1.1 | BCR17_RS03435 | -
L-glutamine:D-fructose-6-phosphate isomerase (deaminating) | L-Glutamine + D-fructose-6-phosphate ⇌ L-Glutamate + D-Glucosamine phosphate | cytosol | 2.6.1.16 | BCR17_RS01020 | -
L-Glutamate:ammonia ligase (ADP-forming) | ATP + NH3 + L-Glutamate → ADP + Phosphate + L-Glutamine + H+ | cytosol | 6.3.1.2 | BCR17_RS06940 | -
L-Glutamate:NADP+ oxidoreductase (transaminating) | NADP + 2 L-Glutamate ⇌ NADPH + 2-Oxoglutarate + L-Glutamine + H+ | cytosol | 1.4.1.13 | BCR17_RS06235 | -
L-Aspartate:2-oxoglutarate aminotransferase | 2-Oxoglutarate + L-Aspartate ⇌ L-Glutamate + Oxaloacetate | cytosol | 2.6.1.1 | BCR17_RS00925 and BCR17_RS03910 and BCR17_RS03060 and BCR17_RS07095 and BCR17_RS00105 and BCR17_RS00900 | -
L-aspartate:L-glutamine amido-ligase (AMP-forming) | H2O + ATP + L-Aspartate + L-Glutamine → PPi + AMP + L-Glutamate + 2 H+ + L-Asparagine | cytosol | 6.3.5.4 | - | -
L-Asparagine amidohydrolase | H2O + L-Asparagine → NH3 + L-Aspartate | cytosol | 3.5.1.1, 3.5.1.38 | BCR17_RS00510 | -
L-Citrulline:L-aspartate ligase (AMP-forming) | ATP + L-Aspartate + Citrulline ⇌ PPi + AMP + 2 H+ + L-Argininosuccinate | cytosol | 6.3.4.5 | BCR17_RS06730 | -

Genes: BCR17_RS06735, BCR17_RS01020, BCR17_RS06940, BCR17_RS00925, BCR17_RS03910, BCR17_RS03060, BCR17_RS07095, BCR17_RS00105, BCR17_RS00900, BCR17_RS06730, BCR17_RS06235, BCR17_RS00510, BCR17_RS03435

Subsystem: Alanine, aspartate and glutamate metabolism